FUCDEGRA-NP in an organism or community that the file does not name
Subsystem of SRR22360830_bin.16 (ParkinsonLab/Chicken_microbiome), a genome-scale metabolic model of an organism or community that the file does not name. It holds 4 reactions and 2 genes.

reaction | equation | compartment | EC | gene rule | PMID
1,2-Ethanediol:NAD+ oxidoreductase | NAD + 1,2-Ethanediol <-> H+ + NADH + Glycolaldehyde | cytosol | 1.1.1.77 | k141_100661_2458_1319 or k141_47954_1891_716 | -
Propane-1,2-diol:NAD+ oxidoreductase | NAD + 1,2-Propanediol <-> H+ + NADH + L-Lactaldehyde | cytosol | 1.1.1.77 | k141_100661_2458_1319 or k141_47954_1891_716 | -
(S)-Propane-1,2-diol:NAD+ oxidoreductase | NAD + (2S)-propane-1,2-diol <-> H+ + NADH + L-Lactaldehyde | cytosol | 1.1.1.77 | k141_100661_2458_1319 or k141_47954_1891_716 | -
(R)-Propane-1,2-diol:NAD+ oxidoreductase | NAD + (R)-1,2-Propanediol <-> H+ + NADH + D-Lactaldehyde | cytosol | 1.1.1.77 | k141_100661_2458_1319 or k141_47954_1891_716 | -

Genes: k141_100661_2458_1319, k141_47954_1891_716